One subsystem of iCN718 strain model 470.775, a genome-scale metabolic model of Acinetobacter baumannii strain 470.775: 18 reactions and 28 genes.

- ATP C10H12N5O13P3 + 5-Phospho-alpha-D-ribose 1-diphosphate => Diphosphate + 1-(5-Phosphoribosyl)-ATP in the cytosol. ATP phosphoribosyltransferase (EC 2.4.2.17), encoded by ABAYE2593 or ABAYE3132.
- H2O + 1-(5-Phosphoribosyl)-ATP => H+ + Diphosphate + 1-(5-Phosphoribosyl)-AMP in the cytosol. Phosphoribosyl-ATP pyrophosphatase (EC 3.6.1.31), encoded by ABAYE3428.
- H2O + 1-(5-Phosphoribosyl)-AMP => 1-(5-Phosphoribosyl)-5-[(5-phosphoribosylamino)methylideneamino]imidazole-4-carboxamide in the cytosol. Phosphoribosyl-AMP cyclohydrolase (EC 3.5.4.19), encoded by ABAYE3428.
- 1-(5-Phosphoribosyl)-5-[(5-phosphoribosylamino)methylideneamino]imidazole-4-carboxamide => 5-[(5-phospho-1-deoxyribulos-1-ylamino)methylideneamino]-1-(5-phosphoribosyl)imidazole-4-carboxamide in the cytosol. 1-(5-phosphoribosyl)-5-[(5-phosphoribosylamino)methylideneamino)imidazole-4-carboxamide isomerase (EC 5.3.1.16), encoded by ABAYE0250.
- L-Glutamine + 5-[(5-phospho-1-deoxyribulos-1-ylamino)methylideneamino]-1-(5-phosphoribosyl)imidazole-4-carboxamide => 5-Amino-1-(5-Phospho-D-ribosyl)imidazole-4-carboxamide + D-erythro-1-(Imidazol-4-yl)glycerol 3-phosphate + L-Glutamate + H+ in the cytosol. Imidazole-glycerol-3-phosphate synthase (EC 2.4.2.-, 4.1.3.-, 4.3.2.), encoded by ABAYE0243 or ABAYE0253.
- D-erythro-1-(Imidazol-4-yl)glycerol 3-phosphate => H2O + 3-(Imidazol-4-yl)-2-oxopropyl phosphate in the cytosol. Imidazoleglycerol-phosphate dehydratase (EC 4.2.1.19), encoded by ABAYE0254.
- L-Glutamate + 3-(Imidazol-4-yl)-2-oxopropyl phosphate => 2-Oxoglutarate + L-Histidinol phosphate in the cytosol. Histidinol-phosphate transaminase (EC 2.6.1.9), encoded by ABAYE3130.
- H2O + L-Histidinol phosphate => L-Histidinol + Phosphate in the cytosol. Histidinol-phosphatase (EC 3.1.3.15), no gene assigned.
- H2O + L-Histidinol + 2 NAD+ => 3 H+ + L-Histidine + 2 NADH in the cytosol. Histidinol dehydrogenase (EC 1.1.1.23), encoded by ABAYE3131.
- S-Adenosyl-L-methionine + L-Histidine => N pai Methyl L histidine C7H11N3O2 + S-Adenosyl-L-homocysteine + H+ in the cytosol. HnRNP arginine N methyltransferase (EC 2.1.1.-), encoded by ABAYE0624 or ABAYE2481 or ABAYE2566 or ABAYE2771 or ABAYE2871.
- ATP C10H12N5O13P3 + L-Histidine + TRNA(His) => AMP C10H12N5O7P + L-Histidyl-tRNA(His) + Diphosphate in the cytosol. Histidyl-tRNA synthetase (EC 6.1.1.21), encoded by ABAYE3262.
- L-Histidine => Ammonium + Urocanate in the cytosol. Histidase r (EC 4.3.1.3), encoded by ABAYE0076.
- H2O + Urocanate => 4-Imidazolone-5-propanoate in the cytosol. Urocanase (EC 4.2.1.49), encoded by ABAYE0075.
- 4-Imidazolone-5-propanoate + H2O => N-Formimidoyl-L-glutamate + H+ in the cytosol. Imidazolonepropionase (EC 3.5.2, 3.5.2.7), encoded by ABAYE0078.
- N-Formimidoyl-L-glutamate + H2O + H+ => Formamide + L-Glutamate in the cytosol. Formimidoylglutamase (EC 3.5.3.8), encoded by ABAYE0079.
- 2 H+ + L-Histidine <=> CO2 + Histamine extracellular in the cytosol. Histidine decarboxylase (EC 4.1.1.22, 4.1.1.28), encoded by ABAYE1098.
- H2O + Imidazole-4-acetaldehyde + NAD+ => 2 H+ + Imidazole-4-acetate + NADH in the cytosol. Imidazole acetaldeyde dehydrogenase (EC 1.2.1.3), encoded by ABAYE1028 or ABAYE1460 or ABAYE2333 or ABAYE2837.
- 2 Hydantoin-propionate <=> 2 Imidazole-4-acetate + O2 in the cytosol. FBFMO, encoded by ABAYE0129 or ABAYE0435 or ABAYE2606 or ABAYE2614.

Genes: ABAYE2593, ABAYE3132, ABAYE3428, ABAYE0250, ABAYE0243, ABAYE0253, ABAYE0254, ABAYE3130, ABAYE3131, ABAYE0624, ABAYE2481, ABAYE2566, ABAYE2771, ABAYE2871, ABAYE3262, ABAYE0076, ABAYE0075, ABAYE0078, ABAYE0079, ABAYE1028, ABAYE1460, ABAYE2333, ABAYE2837, ABAYE1098, ABAYE0129, ABAYE0435, ABAYE2606, ABAYE2614

Subsystem: Histidine metabolism